# Cardiolipin Biosynthesis CL(i-13:0/i-24:0/i-18:0/i-15:0) (SMP0060726, PW061676)

Organism: Homo sapiens
Category: Disease

## Description
Cardiolipin (CL) is an important component of the inner mitochondrial membrane where it constitutes about 20% of the total lipid composition. It is essential for the optimal function of numerous enzymes that are involved in mitochondrial energy metabolism. (Wikipedia) Cardiolipin biosynthesis occurs mainly in the mitochondria, but there also exists an alternative synthesis route for CDP-diacylglycerol that takes place in the endoplasmic reticulum. This second route may supplement this pathway. All membrane-localized enzymes are coloured dark green in the image. First, dihydroxyacetone phosphate (or glycerone phosphate) from glycolysis is used by the cytosolic enzyme glycerol-3-phosphate dehydrogenase [NAD(+)] to synthesize sn-glycerol 3-phosphate. Second, the mitochondrial outer membrane enzyme glycerol-3-phosphate acyltransferase esterifies an acyl-group to the sn-1 position of sn-glycerol 3-phosphate to form 1-acyl-sn-glycerol 3-phosphate (lysophosphatidic acid or LPA). Third, the enzyme 1-acyl-sn-glycerol-3-phosphate acyltransferase converts LPA into phosphatidic acid (PA or 1,2-diacyl-sn-glycerol 3-phosphate) by esterifying an acyl-group to the sn-2 position of the glycerol backbone. PA is then transferred to the inner mitochondrial membrane to continue cardiolipin synthesis. Fourth, magnesium-dependent phosphatidate cytidylyltransferase catalyzes the conversion of PA into CDP-diacylglycerol. Fifth, CDP-diacylglycerol--glycerol-3-phosphate 3-phosphatidyltransferase synthesizes phosphatidylglycerophosphate (PGP). Sixth, phosphatidylglycerophosphatase and protein-tyrosine phosphatase dephosphorylates PGP to form phosphatidylglycerol (PG). Last, cardiolipin synthase catalyzes the synthesis of cardiolipin by transferring a phosphatidyl group from a second CDP-diacylglycerol to PG. It requires a divalent metal cation cofactor. Newly synthesized cardiolipins undergo remodeling, a process carried out by the enzyme tafazzin. A mutated tafazzin gene disrupts this post-synthetic remodeling and causes Barth syndrome (BTHS), an X-linked human disease (PMID: 16973164). BTHS patients seem to lack acyl specificity and consequently, many potential cardiolipin species can exist (PMID: 16226238).

## Reactions and transport
1. NADH + Dihydroxyacetone phosphate + Hydrogen Ion => NAD + Glycerol 3-phosphate; catalysed by Glycerol-3-phosphate dehydrogenase [NAD(+)], cytoplasmic (GPD1)
2. Isotridecanoyl-CoA + Glycerol 3-phosphate => Coenzyme A + LPA(i-13:0/0:0); catalysed by Glycerol-3-phosphate acyltransferase 1, mitochondrial (GPAM)
3. Isotetracosanoyl-CoA + LPA(i-13:0/0:0) => Coenzyme A + PA(i-13:0/i-24:0); catalysed by 1-acyl-sn-glycerol-3-phosphate acyltransferase epsilon (AGPAT5)
4. Cytidine triphosphate + PA(i-13:0/i-24:0) => CDP-DG(i-13:0/i-24:0) + Pyrophosphate; catalysed by Phosphatidate cytidylyltransferase 2 (CDS2); EC 2.7.7.41
5. CDP-DG(i-13:0/i-24:0) + Glycerol 3-phosphate => Cytidine monophosphate + PGP(i-13:0/i-24:0); catalysed by CDP-diacylglycerol--glycerol-3-phosphate 3-phosphatidyltransferase, mitochondrial (PGS1); EC 2.7.8.5
6. Water + PGP(i-13:0/i-24:0) => PG(i-13:0/i-24:0) + Phosphate; catalysed by Phosphatidylglycerophosphatase and protein-tyrosine phosphatase 1 (PTPMT1)
7. PG(i-13:0/i-24:0) + CDP-DG(i-18:0/i-15:0) => Cytidine monophosphate + CL(i-13:0/i-24:0/i-18:0/i-15:0); catalysed by Cardiolipin synthase (CRLS1)

## Linked pathways
Glycolysis via Dihydroxyacetone phosphate

## Proteins
Phosphatidate cytidylyltransferase 2 (CDS2, O95674); Cardiolipin synthase (CRLS1, Q9UJA2); CDP-diacylglycerol--glycerol-3-phosphate 3-phosphatidyltransferase, mitochondrial (PGS1, Q32NB8); Glycerol-3-phosphate acyltransferase 1, mitochondrial (GPAM, Q9HCL2); Glycerol-3-phosphate dehydrogenase [NAD(+)], cytoplasmic (GPD1, P21695); Phosphatidylglycerophosphatase and protein-tyrosine phosphatase 1 (PTPMT1, Q8WUK0); 1-acyl-sn-glycerol-3-phosphate acyltransferase epsilon (AGPAT5, Q9NUQ2)

## Metabolites
CDP-DG(i-13:0/i-24:0); CDP-DG(i-18:0/i-15:0); CL(i-13:0/i-24:0/i-18:0/i-15:0); Coenzyme A; Cytidine monophosphate; Cytidine triphosphate; Dihydroxyacetone phosphate; Glycerol 3-phosphate; Hydrogen Ion; Isotetracosanoyl-CoA; Isotridecanoyl-CoA; LPA(i-13:0/0:0); NAD; NADH; PA(i-13:0/i-24:0); PG(i-13:0/i-24:0); PGP(i-13:0/i-24:0); Phosphate; Pyrophosphate; Water

## References
PMID 16678169, PMID 21173190, PMID 22409430, PMID 18238778, PMID 16460752, PMID 24549054, PMID 7772607, PMID 14702039, PMID 17974005